C_symbiosum (DriesClose/Validation-PaRMMoSaHN): D-sorbitol degradation I
Organism: an organism or community that the file does not name
5 reactions and 6 genes.

- NAD + Sorbitol <=> H+ + NADH + D-Fructose in the cytosol. D-Glucitol:NAD+ 2-oxidoreductase (EC 1.1.1.14), encoded by NOEMGP_02985 or NOEMGP_07925 or NOEMGP_14275 or NOEMGP_16505 or NOEMGP_21915.
- ATP + D-Fructose => H+ + ADP + D-fructose-6-phosphate in the cytosol. ATP:D-fructose 6-phosphotransferase (EC 2.7.1.4), encoded by NOEMGP_15455.
- ATP + D-Fructose => H+ + ADP + 6-O-phosphonato-beta-D-fructofuranose in the cytosol. ATP:D-fructose 6-phosphotransferase (EC 2.7.1.4), encoded by NOEMGP_15455.
- NAD + L-Iditol <=> H+ + NADH + L-Sorbose in the cytosol. L-iditol:NAD+ 2-oxidoreductase (EC 1.1.1.14), encoded by NOEMGP_02985 or NOEMGP_07925 or NOEMGP_14275 or NOEMGP_16505 or NOEMGP_21915.
- ATP + FRUCTOSE => H+ + ADP + 6-O-phosphonato-beta-D-fructofuranose in the cytosol. ATP:D-fructose 6-phosphotransferase (EC 2.7.1.4), encoded by NOEMGP_15455.